Path2Models BMID000000142339: Naphthalene degradation
Organism: Mycobacterium canettii CIPT 140070017
2 reactions and 3 genes.
The model assigns no subsystems; reactions are grouped by the KEGG pathway of their KEGG reaction, so a group may be only a fragment of its pathway. Arrows are two-way because the pipeline did not curate directions.

1. 1-hydroxymethylnaphthalene:NAD+ oxidoreductase, EC 1.1.1.1
   H(+) + NADH(2-) + 1-naphthaldehyde <-> (1-naphthyl)methanol + NAD(+)  (intracellular)
   Genes: BN45_20030 or BN45_50127 or BN45_60074

2. (2-naphthyl)methanol:NAD+ oxidoreductase, EC 1.1.1.1, 1.1.1.90
   H(+) + NADH(2-) + 2-naphthaldehyde <-> (2-naphthyl)methanol + NAD(+)  (intracellular)
   Genes: BN45_20030 or BN45_50127 or BN45_60074

Genes: BN45_20030, BN45_50127, BN45_60074